455434.6 (emmamglass/PATHGENN): genome-scale metabolic model of Treponema pallidum subsp. pallidum SS14
File 455434.6.sbml in the GitHub repository emmamglass/PATHGENN.

The model has 526 reactions, 573 metabolites and 243 genes. Metabolites by compartment: cytosol 521, extracellular 52.
The model file names no subsystems; reactions are grouped by the subsystem or pathway that their identifiers have in BiGG, VMH, KEGG or MetaCyc, so a group may be only a fragment of its pathway.

Subsystems (reactions, genes):
- Reactions with no subsystem: 60, 32
- Exchange and demand reactions: 53, 0
- Pyrimidine metabolism: 52, 26
- Purine metabolism: 51, 38
- Transport: 45, 0
- Glycolysis / Gluconeogenesis: 18, 15
- Pentose phosphate pathway: 12, 11
- Glycerophospholipid metabolism: 11, 7
- Nicotinate and nicotinamide metabolism: 11, 12
- Cysteine and methionine metabolism: 10, 6
- Arginine and proline metabolism: 10, 7
- Terpenoid backbone biosynthesis: 9, 11
- Alanine, aspartate and glutamate metabolism: 9, 9
- Pantothenate and CoA biosynthesis: 9, 5
- Amino sugar and nucleotide sugar metabolism: 7, 6
- Fructose and mannose metabolism: 7, 7
- Glycine, serine and threonine metabolism: 6, 5
- Peptidoglycan biosynthesis: 6, 8
- Porphyrin and chlorophyll metabolism: 5, 8
- Galactose metabolism: 5, 2
- One carbon pool by folate: 5, 4
- Folate biosynthesis: 5, 3
- Lysine biosynthesis: 5, 5
- Selenocompound metabolism: 4, 8
- Thiamine metabolism: 4, 3
- Pyruvate metabolism: 4, 5
- Methane metabolism: 4, 4
- Drug metabolism - other enzymes: 4, 4
- Phenylalanine metabolism: 4, 6
- Steroid biosynthesis: 4, 1
- Starch and sucrose metabolism: 3, 3
- Vitamin B6 metabolism: 3, 1
- Ubiquinone and other terpenoid-quinone biosynthesis: 3, 3
- Riboflavin metabolism: 3, 3
- D-Glutamine and D-glutamate metabolism: 3, 3
- Sulfur metabolism: 2, 2
- Aminoacyl-tRNA biosynthesis: 2, 3
- Carbon fixation in photosynthetic organisms: 2, 2
- Nitrogen metabolism: 2, 3
- Biosynthesis of ansamycins: 2, 2
- Glyoxylate and dicarboxylate metabolism: 2, 3
- Propanoate metabolism: 2, 2
- Taurine and hypotaurine metabolism: 2, 2
- Biotin metabolism: 2, 2
- Chloroalkane and chloroalkene degradation: 2, 2
- Naphthalene degradation: 2, 1
- Tyrosine metabolism: 2, 1
- Lysine degradation: 2, 1
- Citrate cycle (TCA cycle): 2, 2
- D-Alanine metabolism: 2, 3
- Aminobenzoate degradation: 2, 2
- Phenylalanine, tyrosine and tryptophan biosynthesis: 2, 1
- capsaicin biosynthesis: 2, 0
- archaetidylserine and archaetidylethanolamine biosynthesis: 2, 0
- pyruvate fermentation to acetate and lactate I: 1, 1
- Biosynthesis of vancomycin group antibiotics: 1, 1
- Streptomycin biosynthesis: 1, 1
- Fatty acid biosynthesis: 1, 2
- Fatty Acid Degradation: 1, 1
- Butanoate metabolism: 1, 1
- molybdenum cofactor biosynthesis: 1, 2
- beta-Alanine metabolism: 1, 1
- Limonene and pinene degradation: 1, 1
- Caprolactam degradation: 1, 1
- glycerol degradation V: 1, 1
- Styrene degradation: 1, 1
- Tryptophan metabolism: 1, 1
- Carbon fixation pathways in prokaryotes: 1, 1
- enterobacterial common antigen biosynthesis: 1, 1
- Histidine metabolism: 1, 1
- Sphingolipid metabolism: 1, 1
- Steroid hormone biosynthesis: 1, 1
- Pentose and glucuronate interconversions: 1, 1
- Lipopolysaccharide biosynthesis: 1, 1
- Valine, leucine and isoleucine degradation: 1, 0
- trehalose biosynthesis VII: 1, 0
- Bisphenol degradation: 1, 0
- hydrogen production I: 1, 0
- iron reduction and absorption: 1, 0
- nitrate reduction I (denitrification): 1, 0
- 4-aminophenol degradation: 1, 0
- nitrogen fixation I (ferredoxin): 1, 0
- L-lysine degradation IX: 1, 0
- Valine, leucine and isoleucine biosynthesis: 1, 0
- nitrogen fixation II (flavodoxin): 1, 0
- superpathway of phospholipid biosynthesis I (bacteria): 1, 0
- Glycerolipid metabolism: 1, 0
- nitrite-dependent anaerobic methane oxidation: 1, 0

Biomass reaction Biomass Reaction: 0.4 Protein biosynthesis + 0.15 RNA transcription + 0.05 DNA replication + 0.05 Lipid + 0.2 Cofactor Pool + 20 H2O + 20 ATP => Biomass + 20 ADP + 20 Phosphate